Mismatch repair - Rickettsia rickettsii Morgan
KEGG pathway rrm03430
Organism: Rickettsia rickettsii Morgan (Prokaryotes > Bacteria > Alphaproteobacteria > Rickettsia)
Projected from a reference pathway through KEGG orthologs, so not all of it need apply to this organism.
Class: Genetic Information Processing > Replication and repair

Genes:
RRM_05725: NAD-dependent DNA ligase LigA [K01972; EC 6.5.1.2]
RRM_06190: DNA polymerase III subunit alpha [K02337; EC 2.7.7.7]
RRM_03140: DNA polymerase III subunit beta [K02338; EC 2.7.7.7]
RRM_06935: DNA polymerase III subunit chi [K02339; EC 2.7.7.7]
RRM_01345: DNA polymerase III subunit delta [K02340; EC 2.7.7.7]
RRM_01210: DNA polymerase III subunit delta' [K02341; EC 2.7.7.7]
RRM_05780: DNA polymerase III subunit epsilon [K02342; EC 2.7.7.7]
RRM_06855: DNA polymerase III subunit gamma/tau [K02343; EC 2.7.7.7]
RRM_06670: single-strand DNA-binding protein [K03111]
RRM_02195: DNA mismatch repair protein MutS [K03555]
RRM_07005: DNA mismatch repair protein MutL [K03572]
RRM_05335: exodeoxyribonuclease VII large subunit [K03601; EC 3.1.11.6]
RRM_02560: exodeoxyribonuclease VII small subunit [K03602; EC 3.1.11.6]
RRM_03365: DNA helicase II [K03657; EC 5.6.2.4]
RRM_03715: single-stranded-DNA-specific exonuclease [K07462; EC 3.1.-.-]
